Model Exported from COBRA Toolbox (emilpaulitz/PCM): Valine, leucine and isoleucine biosynthesis
Organism: an organism or community that the file does not name
22 reactions and 25 genes.

reaction | equation | compartment | EC | gene rule | PMID
L-threonine ammonia-lyase (2-oxobutanoate-forming) | L-Threonine → Ammonia + 2-Oxobutanoate | chloroplast | 4.3.1.19 | LOC125201389 | -
pyruvate:2-oxobutanoate acetaldehydetransferase (decarboxylating) | Pyruvate + 2 H+, proton + 2-Oxobutanoate → CO2, carbon dioxide + (S)-2-Aceto-2-hydroxybutanoate | chloroplast | 2.2.1.6 | LOC125188672 or LOC125195690 or LOC125215422 | -
(S)-2-Aceto-2-hydroxybutanoate:NADP+ oxidoreductase (isomerizing) | (S)-2-Aceto-2-hydroxybutanoate ⇌ (R)-3-Hydroxy-3-methyl-2-oxopentanoate | chloroplast | 1.1.1.86 | LOC125186869 or LOC125196074 or lcl_NC_062969.1_prot_XP_047939302.1_399 or lcl_NC_062970.1_prot_XP_047950394.1_6641 | -
(R)-2,3-Dihydroxy-3-methylpentanoate:NADP+ oxidoreductase (isomerizing) | NADP+ + (R)-2,3-Dihydroxy-3-methylpentanoate ⇌ NADPH + H+, proton + (R)-3-Hydroxy-3-methyl-2-oxopentanoate | chloroplast | 1.1.1.86 | LOC125186869 or LOC125196074 or lcl_NC_062969.1_prot_XP_047939302.1_399 or lcl_NC_062970.1_prot_XP_047950394.1_6641 | -
pyruvate:pyruvate acetaldehydetransferase (decarboxylating); | 2 Pyruvate + H+, proton → CO2, carbon dioxide + 2-Acetolactate | chloroplast | 2.2.1.6 | LOC125188672 or LOC125195690 or LOC125215422 | -
(S)-2-Acetolactate pyruvate-lyase (carboxylating) | ThPP, Thiamine pyrophosphate + 2-Acetolactate ⇌ Pyruvate + 2-(alpha-Hydroxyethyl)thiamine diphosphate | chloroplast | 2.2.1.6 | LOC125188672 or LOC125195690 or LOC125215422 | -
AL synthase | Pyruvate + ThPP, Thiamine pyrophosphate + H+, proton → CO2, carbon dioxide + 2-(alpha-Hydroxyethyl)thiamine diphosphate | chloroplast | 2.2.1.6, 1.2.4.1 | LOC125188672 or LOC125188973 or LOC125195690 or LOC125196267 or LOC125197323 or LOC125202643 or LOC125208933 or LOC125215422 | -
(2R,3S)-3-methylmalate:NAD+ oxidoreductase | NADH + CO2, carbon dioxide + 2 H+, proton + 2-Oxobutanoate ⇌ NAD+ + D-erythro-3-Methylmalate | chloroplast | 1.1.1.85 | LOC125205381 or lcl_NC_062966.1_prot_XP_047960230.1_3122 | -
rxn05109 | H2O, water + Pyruvate + [FA0705] CoA 2:0 [Acetyl coenzyme A] + H+, proton → CoA + (R)-2-Methylmalate | chloroplast | 2.3.3.21 | unknown gene | -
(R)-2-methylmalate hydro-lyase (2-methylmaleate-forming) | (R)-2-Methylmalate → H2O, water + 2-Methylmaleate | chloroplast | 4.2.1.35 | lcl_NC_062968.1_prot_XP_047980798.1_4472 or lcl_NC_062970.1_prot_XP_047951821.1_5626 | -
acetyl-CoA:3-methyl-2-oxobutanoate C-acetyltransferase (thioester-hydrolysing, carboxymethyl-forming); | H2O, water + [FA0705] CoA 2:0 [Acetyl coenzyme A] + 3-Methyl-2-oxobutanoate → CoA + H+, proton + alpha-Isopropylmalate | chloroplast | 2.3.3.13 | LOC125204321 or LOC125220412 or LOC125222724 | -
L-Isoleucine:2-oxoglutarate aminotransferase | alpha-Ketoglutarate, 2-Oxoglutarate + H+, proton + L-Isoleucine ⇌ Glutamate + (S)-3-Methyl-2-oxopentanoic acid | chloroplast | 2.6.1.42 | LOC125202709 | -
L-Leucine:2-oxoglutarate aminotransferase | alpha-Ketoglutarate, 2-Oxoglutarate + L-Leucine ⇌ Glutamate + 4-Methyl-2-oxopentanoate | chloroplast | 2.6.1.42 | LOC125202709 | -
L-Valine:2-oxoglutarate aminotransferase | alpha-Ketoglutarate, 2-Oxoglutarate + L-Valine ⇌ Glutamate + 3-Methyl-2-oxobutanoate | chloroplast | 2.6.1.42 | LOC125202709 | -
(R)-2,3-Dihydroxy-3-methylbutanoate hydro-lyase | (R)-2,3-dihydroxy-3-methylbutanoate ⇌ H2O, water + 3-Methyl-2-oxobutanoate | chloroplast | 4.2.1.9 | LOC125196398 or lcl_NC_062970.1_prot_XP_047950849.1_5680 | -
2-Isopropylmalate hydro-lyase | 2 H+, proton + alpha-Isopropylmalate ⇌ H2O, water + 2-Isopropylmaleate | chloroplast | 4.2.1.33 | (lcl_NC_062968.1_prot_XP_047978545.1_1632 or lcl_NC_062968.1_prot_XP_047978546.1_1633) and lcl_NC_062968.1_prot_XP_047980798.1_4472 | -
3-Isopropylmalate hydro-lyase | 2 H+, proton + (2R,3S)-3-Isopropylmalate ⇌ H2O, water + 2-Isopropylmaleate | chloroplast | 4.2.1.33 | (lcl_NC_062968.1_prot_XP_047978545.1_1632 or lcl_NC_062968.1_prot_XP_047978546.1_1633) and lcl_NC_062968.1_prot_XP_047980798.1_4472 | -
2-methylmaleate hydratase; | H2O, water + 2-Methylmaleate → D-erythro-3-Methylmalate | chloroplast | 4.2.1.35 | lcl_NC_062968.1_prot_XP_047980798.1_4472 or lcl_NC_062970.1_prot_XP_047951821.1_5626 | -
(2R,3S)-3-isopropylmalate:NAD+ oxidoreductase | NAD+ + H+, proton + (2R,3S)-3-Isopropylmalate → NADH + (2S)-2-Isopropyl-3-oxosuccinate | chloroplast | 1.1.1.85 | LOC125205381 | -
2-Oxo-4-methyl-3-carboxypentanoate decarboxylation | (2S)-2-Isopropyl-3-oxosuccinate → CO2, carbon dioxide + H+, proton + 4-Methyl-2-oxopentanoate | chloroplast | 1.1.1.85 | LOC125205381 | -
(R)-2,3-Dihydroxy-3-methylbutanoate:NADP+ oxidoreductase (isomerizing) | NADP+ + (R)-2,3-dihydroxy-3-methylbutanoate ⇌ NADPH + H+, proton + 3-Hydroxy-3-methyl-2-oxobutanoic acid | chloroplast | 1.1.1.86 | LOC125186869 or LOC125196074 or lcl_NC_062969.1_prot_XP_047939302.1_399 or lcl_NC_062970.1_prot_XP_047950394.1_6641 | -
(R)-2,3-Dihydroxy-3-methylpentanoate hydro-lyase | (R)-2,3-Dihydroxy-3-methylpentanoate → H2O, water + (S)-3-Methyl-2-oxopentanoic acid | chloroplast | 4.2.1.9 | LOC125196398 or lcl_NC_062970.1_prot_XP_047950849.1_5680 | -

Genes: LOC125188672, LOC125195690, LOC125215422, LOC125201389, LOC125202709, LOC125204321, LOC125220412, LOC125222724, LOC125205381, lcl_NC_062968.1_prot_XP_047978545.1_1632, lcl_NC_062968.1_prot_XP_047978546.1_1633, lcl_NC_062968.1_prot_XP_047980798.1_4472, LOC125186869, LOC125196074, lcl_NC_062969.1_prot_XP_047939302.1_399, lcl_NC_062970.1_prot_XP_047950394.1_6641, LOC125196398, lcl_NC_062970.1_prot_XP_047950849.1_5680, LOC125188973, LOC125196267, LOC125197323, LOC125202643, LOC125208933, lcl_NC_062966.1_prot_XP_047960230.1_3122, lcl_NC_062970.1_prot_XP_047951821.1_5626